One subsystem of Path2Models BMID000000141738, a genome-scale metabolic model of Xanthomonas axonopodis pv. citri (strain 306): 13 reactions and 24 genes.
The model assigns no subsystems; reactions are grouped by the KEGG pathway of their KEGG reaction, so a group may be only a fragment of its pathway. Arrows are two-way because the pipeline did not curate directions.

- (KDO)2-(lauroyl)-lipid IVA + holo-[acyl-carrier protein] <-> a dodecanoyl-[acp] + (KDO)2-lipid IVA in the intracellular. R05146 (EC 2.3.1.-), encoded by XAC3465 or XAC3790 or MetaCyc_GH55_3465_MONOMER or MetaCyc_GH55_3790_MONOMER.
- H(+) + CMP + (KDO)2-lipid IVA <-> (KDO)-lipid IVA + CMP-3-deoxy-D-manno-octulosonate in the intracellular. CMP-3-deoxy-D-manno-oct-2-ulosonate:(KDO)-lipid IVA 3-deoxy-D-manno-oct-2-ulosonate transferase (EC 2.4.99.13), encoded by XAC3464 or MetaCyc_GH55_3464_MONOMER.
- H(+) + diphosphate(3-) + CMP-3-deoxy-D-manno-octulosonate <-> CTP(3-) + 3-deoxy-D-manno-octulosonate in the intracellular. CTP:3-deoxy-D-manno-octulosonate cytidylyltransferase (EC 2.7.7.38), encoded by XAC2089 or MetaCyc_GH55_2089_MONOMER.
- phosphate + 3-deoxy-D-manno-octulosonate <-> 8-phosphonato-3-deoxy-D-manno-oct-2-ulosonate(3-) + H2O in the intracellular. 3-Deoxy-D-manno-octulosonate-8-phosphate 8-phosphohydrolase (EC 3.1.3.45), encoded by XAC2968 or MetaCyc_GH55_2968_MONOMER.
- D-arabinose 5-phosphate + H2O + phosphoenolpyruvate <-> 8-phosphonato-3-deoxy-D-manno-oct-2-ulosonate(3-) + phosphate in the intracellular. phosphoenolpyruvate:D-arabinose-5-phosphate C-(1-carboxyvinyl)transferase (phosphate-hydrolysing, 2-carboxy-2-oxoethyl-forming) (EC 2.5.1.55, 4.1.2.16), encoded by XAC1717 or MetaCyc_GH55_1717_MONOMER.
- H(+) + (KDO)-lipid IVA + CMP <-> lipid IVA(4-) + CMP-3-deoxy-D-manno-octulosonate in the intracellular. CMP-3-deoxy-D-manno-oct-2-ulosonate:lipid IVA 3-deoxy-D-manno-oct-2-ulosonate transferase (EC 2.4.99.12), encoded by XAC3464 or MetaCyc_GH55_3464_MONOMER.
- H(+) + lipid IVA(4-) + ADP <-> lipid A disaccharide + ATP in the intracellular. ATP:2,3,2',3'-tetrakis(3-hydroxytetradecanoyl)-D-glucosaminyl-beta-D-1,6-glucosaminyl-alpha-phosphate 4-O'-phosphotransferase (EC 2.7.1.130), encoded by XAC2088 or MetaCyc_GH55_2088_MONOMER.
- H(+) + lipid A disaccharide + UDP <-> UDP-2,3-bis(3-hydroxytetradecanoyl)-D-glucosamine(2-) + lipid X(2-) in the intracellular. UDP-2,3-bis(3-hydroxytetradecanoyl)glucosamine:2,3-bis-(3-hydroxytetradecanoyl)-alpha-D-glucosaminyl-1-phosphate 2,3-bis(3-hydroxytetradecanoyl)-glucosaminyltransferase (EC 2.4.1.182), encoded by XAC1408 or MetaCyc_GH55_1408_MONOMER.
- 2 H(+) + lipid X(2-) + UMP(2-) <-> UDP-2,3-bis(3-hydroxytetradecanoyl)-D-glucosamine(2-) + H2O in the intracellular. UDP-2,3-bis[(3R)-3-hydroxymyristoyl]-alpha-D-glucosamine 2,3-bis[(3R)-3-hydroxymyristoyl]-beta-D-glucosaminyl 1-phosphate phosphohydrolase (EC 3.6.1.54), encoded by XAC1036 or MetaCyc_GH55_1036_MONOMER.
- UDP-2,3-bis(3-hydroxytetradecanoyl)-D-glucosamine(2-) + holo-[acyl-carrier protein] <-> (3R)-3-Hydroxytetradecanoyl-[acyl-carrier protein] + UDP-3-O-[(3R)-3-hydroxytetradecanoyl]-D-glucosamine(1-) in the intracellular. (3R)-3-hydroxymyristoyl-[acyl-carrier protein]:UDP-3-O-[(3R)-3-hydroxymyristoyl]-alpha-D-glucosamine N-acetyltransferase (EC 2.3.1.191), encoded by XAC1411.
- UDP-3-O-[(3R)-3-hydroxytetradecanoyl]-N-acetyl-alpha-D-glucosamine + holo-[acyl-carrier protein] <-> (3R)-3-Hydroxytetradecanoyl-[acyl-carrier protein] + UDP-N-acetyl-alpha-D-glucosamine(2-) in the intracellular. (R)-3-Hydroxytetradecanoly-[acyl-carrier-protein]:UDP-N-acetyl-glucosamine 3-O-(3-hydroxytetradecanoyl)transferase (EC 2.3.1.129), encoded by XAC1409.
- H2O + UDP-3-O-[(3R)-3-hydroxytetradecanoyl]-N-acetyl-alpha-D-glucosamine <-> UDP-3-O-[(3R)-3-hydroxytetradecanoyl]-D-glucosamine(1-) + acetate in the intracellular. UDP-3-O-[(3R)-3-hydroxymyristoyl]-N-acetylglucosamine amidohydrolase (EC 3.5.1.108), encoded by XAC0785 or MetaCyc_GH55_785_MONOMER.
- H(+) + 4-phospho-(KDO)-lipid IVA + ADP <-> (KDO)-lipid IVA + ATP in the intracellular. ATP:(KDO)-lipid IVA 3-deoxy-alpha-D-manno-oct-2-ulopyranose 4-phosphotransferase (EC 2.7.1.166), encoded by XAC1095 or MetaCyc_GH55_1095_MONOMER.

Genes: XAC2089, MetaCyc_GH55_2089_MONOMER, XAC2968, MetaCyc_GH55_2968_MONOMER, XAC2088, MetaCyc_GH55_2088_MONOMER, XAC1408, MetaCyc_GH55_1408_MONOMER, XAC3465, XAC3790, MetaCyc_GH55_3465_MONOMER, MetaCyc_GH55_3790_MONOMER, XAC3464, MetaCyc_GH55_3464_MONOMER, XAC1036, MetaCyc_GH55_1036_MONOMER, XAC1717, MetaCyc_GH55_1717_MONOMER, XAC1411, XAC0785, MetaCyc_GH55_785_MONOMER, XAC1409, XAC1095, MetaCyc_GH55_1095_MONOMER

Subsystem: Lipopolysaccharide biosynthesis